CL_bin_1_pep (JianfengLiu1/Biohydrogen_GEMs_iMeta): Alanine and Aspartate Metabolism
Organism: an organism or community that the file does not name
8 reactions and 9 genes.
The model file names no subsystems; reactions are grouped by the subsystem or pathway that their identifiers have in BiGG, VMH, KEGG or MetaCyc, so a group may be only a fragment of its pathway.

1. Alanine racemase (ALAR), EC 5.1.1.1
   L-Alanine <-> D-Alanine  (cytosol)
   Genes: CL_bin_1_GM001032 or CL_bin_1_GM002461

2. L-alanine transaminase (ALATA_L), EC 2.6.1.2
   2-Oxoglutarate + L-Alanine <-> L-Glutamate + Pyruvate  (cytosol)
   Genes: CL_bin_1_GM000165 or CL_bin_1_GM001716

3. Aspartate transaminase (ASPTA), EC 2.6.1.1
   2-Oxoglutarate + L-Aspartate <-> L-Glutamate + Oxaloacetate  (cytosol)
   Genes: CL_bin_1_GM000165 or CL_bin_1_GM000375

4. L-asparaginase (ASNNpp), EC 3.5.1.1, 3.5.1.38, 3.5.5.4
   L-Asparagine + H2O -> L-Aspartate + Ammonium  (periplasm)
   Genes: CL_bin_1_GM001860

5. L-asparaginase (ASNN), EC 3.5.1.1, 3.5.1.38, 3.5.5.4
   L-Asparagine + H2O -> L-Aspartate + Ammonium  (cytosol)
   Genes: CL_bin_1_GM001860 or CL_bin_1_GM001943

6. Asparagine synthase (glutamine-hydrolysing) (ASNS1), EC 6.3.5.4
   L-Aspartate + ATP + L-Glutamine + H2O -> AMP + L-Asparagine + L-Glutamate + H+ + Diphosphate  (cytosol)
   Genes: CL_bin_1_GM001943

7. Asparagine synthetase (ASNS2), EC 6.3.1.1, 6.3.5.4
   L-Aspartate + ATP + Ammonium -> AMP + L-Asparagine + H+ + Diphosphate  (cytosol)
   Genes: CL_bin_1_GM000821

8. L-aspartase (ASPT), EC 4.3.1.1
   L-Aspartate -> Fumarate + Ammonium  (cytosol)
   Genes: CL_bin_1_GM001934

Genes: CL_bin_1_GM001032, CL_bin_1_GM002461, CL_bin_1_GM000165, CL_bin_1_GM001716, CL_bin_1_GM001860, CL_bin_1_GM001943, CL_bin_1_GM000821, CL_bin_1_GM001934, CL_bin_1_GM000375